Cardiolipin Biosynthesis CL(14:0/18:1(11Z)/18:1(11Z)/20:4(5Z,8Z,11Z,14Z)) (SMP0096818, PW097841)

Organism: Drosophila melanogaster
Category: Metabolite Pathway / Metabolic

Description
Cardiolipin (CL) is an important component of the inner mitochondrial membrane where it constitutes about 20% of the total lipid composition. It is essential for the optimal function of numerous enzymes that are involved in mitochondrial energy metabolism (Wikipedia). Cardiolipin biosynthesis occurs mainly in the mitochondria, but there also exists an alternative synthesis route for CDP-diacylglycerol that takes place in the endoplasmic reticulum. This second route may supplement this pathway. All membrane-localized enzymes are coloured dark green in the image. First, dihydroxyacetone phosphate (or glycerone phosphate) from glycolysis is used by the cytosolic enzyme glycerol-3-phosphate dehydrogenase [NAD(+)] to synthesize sn-glycerol 3-phosphate. Second, the mitochondrial outer membrane enzyme glycerol-3-phosphate acyltransferase esterifies an acyl-group to the sn-1 position of sn-glycerol 3-phosphate to form 1-acyl-sn-glycerol 3-phosphate (lysophosphatidic acid or LPA). Third, the enzyme 1-acyl-sn-glycerol-3-phosphate acyltransferase converts LPA into phosphatidic acid (PA or 1,2-diacyl-sn-glycerol 3-phosphate) by esterifying an acyl-group to the sn-2 position of the glycerol backbone. PA is then transferred to the inner mitochondrial membrane to continue cardiolipin synthesis. Fourth, magnesium-dependent phosphatidate cytidylyltransferase catalyzes the conversion of PA into CDP-diacylglycerol. Fifth, CDP-diacylglycerol--glycerol-3-phosphate 3-phosphatidyltransferase synthesizes phosphatidylglycerophosphate (PGP). Sixth, phosphatidylglycerophosphatase and protein-tyrosine phosphatase dephosphorylates PGP to form phosphatidylglycerol (PG). Last, cardiolipin synthase catalyzes the synthesis of cardiolipin by transferring a phosphatidyl group from a second CDP-diacylglycerol to PG. It requires a divalent metal cation cofactor.

Reactions and transport
1. NADH + Dihydroxyacetone phosphate + Hydrogen Ion => NAD + Glycerol 3-phosphate; catalysed by Glycerol-3-phosphate dehydrogenase [NAD(+)], cytoplasmic (Gpdh)
2. Tetradecanoyl-CoA + Glycerol 3-phosphate => Coenzyme A + LPA(14:0/0:0); catalysed by BcDNA.GH07066 (mino)
3. LPA(14:0/0:0) + cis-Vaccenoyl-CoA => Coenzyme A + PA(14:0/18:1(11Z)); catalysed by 1-acyl-sn-glycerol-3-phosphate acyltransferase (Agpat1)
4. Transport: PA(14:0/18:1(11Z)) [Mitochondrial Outer Membrane] => PA(14:0/18:1(11Z)) [Mitochondrial Inner Membrane]
5. Cytidine triphosphate + PA(14:0/18:1(11Z)) => CDP-DG(14:0/18:1(11Z)) + Pyrophosphate; catalysed by Phosphatidate cytidylyltransferase (CdsA-RA); EC 2.7.7.41
6. CDP-DG(14:0/18:1(11Z)) + Glycerol 3-phosphate => Cytidine monophosphate + PGP(14:0/18:1(11Z)); catalysed by CDP-diacylglycerol--glycerol-3-phosphate 3-phosphatidyltransferase (PL D); EC 2.7.8.5
7. Water + PGP(14:0/18:1(11Z)) => Phosphate + PG(14:0/18:1(11Z)); catalysed by Phosphatidylglycerophosphatase and protein-tyrosine phosphatase 1 (PTPMT1)
8. CDP-DG(18:1(11Z)/20:4(5Z,8Z,11Z,14Z)) + PG(14:0/18:1(11Z)) => Cytidine monophosphate + CL(14:0/18:1(11Z)/18:1(11Z)/20:4(5Z,8Z,11Z,14Z)); catalysed by Probable cardiolipin synthase (CMP-forming) (CLS)

Linked pathways
Glycolysis via Dihydroxyacetone phosphate

Proteins
Phosphatidate cytidylyltransferase (CdsA-RA, B6IDT4); BcDNA.GH07066 (mino, Q9Y137); 1-acyl-sn-glycerol-3-phosphate acyltransferase (Agpat1, Q9VYJ4); Glycerol-3-phosphate dehydrogenase [NAD(+)], cytoplasmic (Gpdh, Q9VML0); CDP-diacylglycerol--glycerol-3-phosphate 3-phosphatidyltransferase (PL D, Q9VE36); Phosphatidylglycerophosphatase and protein-tyrosine phosphatase 1 (PTPMT1, Q9VCI6); Probable cardiolipin synthase (CMP-forming) (CLS, Q9VBN4)

Metabolites
CDP-DG(14:0/18:1(11Z)); CDP-DG(18:1(11Z)/20:4(5Z,8Z,11Z,14Z)); CL(14:0/18:1(11Z)/18:1(11Z)/20:4(5Z,8Z,11Z,14Z)); Coenzyme A; Cytidine monophosphate; Cytidine triphosphate; Dihydroxyacetone phosphate; Glycerol 3-phosphate; Hydrogen Ion; LPA(14:0/0:0); NAD; NADH; PA(14:0/18:1(11Z)); PG(14:0/18:1(11Z)); PGP(14:0/18:1(11Z)); Phosphate; Pyrophosphate; Tetradecanoyl-CoA; Water; cis-Vaccenoyl-CoA

References
PMID 21676256, PMID 22409430, PMID 21985965, PMID 10731132, PMID 12537568, PMID 12537572